Fatty acid biosynthesis in Homo sapiens
Subsystem of blankName (saracardoso/Metabolic_Models), a genome-scale metabolic model of Homo sapiens. It holds 62 reactions and 22 genes.

reaction | equation | compartment | EC | gene rule | PMID
MAR00709 | H2O + palmitoyl-CoA → CoA + H+ + palmitate | peroxisome | 3.1.2.2, 3.1.2.22 | ACOT7 or ACOT2 or PPT1 or BAAT or ACOT4 or ACOT1 or ACOT6 or PPT2 or EGFL8 | 10092594, 6151837 Closed in the default model.
MAR02172 | dodecanoyl-[ACP] + H2O → [ACP] + H+ + lauric acid | cytosol | 3.1.2.14, 3.1.2.21 | OLAH or FASN | - Closed in the default model.
MAR02150 | [ACP] + acetyl-CoA → acetyl-[ACP] + CoA | cytosol | 2.3.1.85 | FASN | 11750882, 4452359, 6137188, 7567999, 7834997, 8962082
MAR02151 | [ACP] + malonyl-CoA → CoA + malonyl-[ACP] | cytosol | 2.3.1.85, 2.3.1.39 | MCAT or FASN | 11750882, 12882974, 4452359, 6137188, 7567999, 7834997, 8962082
MAR02322: 3-Oxoacyl-Acp Synthase, Mitochondrial Polyunsaturated Fatty Acid Biosynthesis | H+ + hexadecanoyl-[ACP] + malonyl-[ACP] → [ACP] + CO2 + 3-Oxostearoyl-ACP | cytosol | 2.3.1.85 | OXSM | 11750882, 4452359, 6137188, 7567999, 7834997, 8962082
MAR02323: Fatty Acid Synthase Polyunsaturated Fatty Acid Biosynthesis | H+ + NADPH + 3-Oxostearoyl-ACP → NADP+ + 3-Hydroxystearoyl-ACP | cytosol | 2.3.1.85 | FASN | 11750882, 4452359, 6137188, 7567999, 7834997, 8962082
MAR02325: Fatty Acid Synthase Polyunsaturated Fatty Acid Biosynthesis | 3-Hydroxystearoyl-ACP → H2O + (2E)-Octadecenoyl-ACP | cytosol | 2.3.1.85 | FASN | 7567999
MAR02327: Fatty Acid Synthase Polyunsaturated Fatty Acid Biosynthesis | H+ + NADPH + (2E)-Octadecenoyl-ACP → NADP+ + Stearoyl-ACP | cytosol | 2.3.1.85 | FASN | 7567999
MAR02329: Oleoyl-Acp Hydrolase | H2O + Stearoyl-ACP → [ACP] + H+ + stearate | cytosol | 2.3.1.85 | OLAH | 7567999
MAR02177 | H2O + tetradecanoyl-[ACP] → [ACP] + H+ + myristic acid | cytosol | 3.1.2.14, 2.3.1.85 | OLAH or FASN | - Closed in the default model.
MAR02182 | H2O + hexadecanoyl-[ACP] → [ACP] + H+ + palmitate | cytosol | 3.1.2.14, 2.3.1.85 | OLAH or FASN | 7567999 Closed in the default model.
MAR11305: Fas180 | 3 H+ + malonyl-CoA + 2 NADPH + palmitate → CO2 + CoA + H2O + 2 NADP+ + stearate | cytosol | 2.7.1.91 | - | 22041191 Closed in the default model.
MAR02248 | H2O + tridecanoyl-[ACP] → [ACP] + H+ + tridecylic acid | cytosol | 3.1.2.14, 2.3.1.85 | OLAH or FASN | - Closed in the default model.
MAR02253 | H2O + pentadecanoyl-[ACP] → [ACP] + H+ + pentadecylic acid | cytosol | 3.1.2.14, 2.3.1.85 | OLAH or FASN | - Closed in the default model.
MAR02258 | H2O + heptadecanoyl-[ACP] → [ACP] + H+ + margaric acid | cytosol | 3.1.2.14, 2.3.1.85 | OLAH or FASN | -
MAR00145: Fatty Acyl Coenzyme A Desaturase (N-C18:2CoA -> N-C18:3CoA) | H+ + linolenoyl-CoA + NADH + O2 → (6Z,9Z,12Z,15Z)-octadecatetraenoyl-CoA + 2 H2O + NAD+ | cytosol | 1.14.19.1 | FADS2 | -
MAR00745: Fatty-Acyl Coenzyme A Elongation (N-C20:4CoA) | (6Z,9Z,12Z,15Z)-octadecatetraenoyl-CoA + 5 H+ + malonyl-CoA + 4 NADPH + O2 → (8Z,11Z,14Z,17Z)-eicosatetraenoyl-CoA + CO2 + CoA + 3 H2O + 4 NADP+ | cytosol | 2.3.1.86 | ELOVL5 or ELOVL4 or ELOVL6 or ELOVL2 | 11138005, 15189125 Closed in the default model.
MAR00186: Fatty Acyl Coenzyme A Desaturase (N-C20:4CoA -> N-C20:5CoA) | (8Z,11Z,14Z,17Z)-eicosatetraenoyl-CoA + H+ + NADH + O2 → (5Z,8Z,11Z,14Z,17Z)-eicosapentaenoyl-CoA + 2 H2O + NAD+ | cytosol | 1.14.19.1 | FADS1 | -
MAR00749: Fatty-Acyl Coenzyme A Elongation (N-C20:5CoA) | (5Z,8Z,11Z,14Z,17Z)-eicosapentaenoyl-CoA + 5 H+ + malonyl-CoA + 4 NADPH + O2 → (7Z,10Z,13Z,16Z,19Z)-docosapentaenoyl-CoA + CO2 + CoA + 3 H2O + 4 NADP+ | cytosol | 2.3.1.86 | ELOVL5 or ELOVL4 or ELOVL6 or ELOVL2 | 11138005, 15189125 Closed in the default model.
MAR00152: Fatty Acyl Coenzyme A Desaturase (N-C18:2CoA -> N-C18:3CoA) | H+ + linoleoyl-CoA + NADH + O2 → gamma-linolenoyl-CoA + 2 H2O + NAD+ | cytosol | 1.14.99.25 | FADS2 or FADS1 | -
MAR00743: Fatty-Acyl Coenzyme A Elongation (N-C18:3CoA) | gamma-linolenoyl-CoA + 5 H+ + malonyl-CoA + 4 NADPH + O2 → CO2 + CoA + dihomo-gamma-linolenoyl-CoA + 3 H2O + 4 NADP+ | cytosol | 2.3.1.86 | ELOVL5 or ELOVL4 or ELOVL6 or ELOVL2 | 11138005, 15189125 Closed in the default model.
MAR00181: Fatty Acyl Coenzyme A Desaturase (N-C20:3CoA -> N-C20:4CoA) | dihomo-gamma-linolenoyl-CoA + H+ + NADH + O2 → arachidonyl-CoA + 2 H2O + NAD+ | cytosol | 1.14.19.1 | FADS1 | -
MAR00747: Fatty-Acyl Coenzyme A Elongation (N-C20:4CoA) | arachidonyl-CoA + 5 H+ + malonyl-CoA + 4 NADPH + O2 → (7Z,10Z,13Z,16Z)-docosatetraenoyl-CoA + CO2 + CoA + 3 H2O + 4 NADP+ | cytosol | 2.3.1.86 | ELOVL5 or ELOVL4 or ELOVL6 or ELOVL2 | 11138005, 15189125 Closed in the default model.
MAR00205: Fatty Acyl Coenzyme A Desaturase (N-C22:4CoA -> N-C22:5CoA) | H+ + NADH + O2 + (7Z,10Z,13Z,16Z)-docosatetraenoyl-CoA → (4Z,7Z,10Z,13Z,16Z)-docosapentaenoyl-CoA + 2 H2O + NAD+ | peroxisome | 1.14.19.1 | - | -
MAR00218: Fatty Acyl Coenzyme A Desaturase (N-C22:5CoA -> N-C22:6CoA) | H+ + NADH + O2 + (7Z,10Z,13Z,16Z,19Z)-docosapentaenoyl-CoA → (4Z,7Z,10Z,13Z,16Z,19Z)-docosahexaenoyl-CoA + 2 H2O + NAD+ | peroxisome | 1.14.19.1 | - | -
MAR01036: Fatty Acyl Coenzyme A Synthase (N-C8:0CoA), Lumped Reaction | acetyl-CoA + 9 H+ + 3 malonyl-CoA + 6 NADPH → 3 CO2 + 3 CoA + 3 H2O + 6 NADP+ + octanoyl-CoA | cytosol | 2.3.1.86 | FASN | 11756679, 15507492, 2669958
MAR01012: Fatty Acyl Coenzyme A Synthase (N-C10:0CoA) | 3 H+ + malonyl-CoA + 2 NADPH + octanoyl-CoA → CO2 + CoA + decanoyl-CoA + H2O + 2 NADP+ | cytosol | 2.3.1.86 | - | 11756679, 15507492, 2669958 Closed in the default model.
MAR01019: Fatty-Acyl Coenzyme A Synthase (N-C12:0CoA) | decanoyl-CoA + 3 H+ + malonyl-CoA + 2 NADPH → CO2 + CoA + H2O + lauroyl-CoA + 2 NADP+ | cytosol | 2.3.1.86 | - | 11756679, 15507492 Closed in the default model.
MAR01024: Fatty-Acyl Coenzyme A Synthase (N-C14:0CoA) | 3 H+ + lauroyl-CoA + malonyl-CoA + 2 NADPH → CO2 + CoA + H2O + myristoyl-CoA + 2 NADP+ | cytosol | 2.3.1.86 | - | 11756679, 15507492, 2669958 Closed in the default model.
MAR01031: Fatty-Acyl Coenzyme A Synthase (N-C16:0CoA) | 3 H+ + malonyl-CoA + myristoyl-CoA + 2 NADPH → CO2 + CoA + H2O + 2 NADP+ + palmitoyl-CoA | cytosol | 2.3.1.86 | - | 11756679, 15507492, 2669958 Closed in the default model.
MAR00144: Palmitoyl Coenzyme A Desaturase (N-C16:0CoA -> N-C16:1CoA) | H+ + NADH + O2 + palmitoyl-CoA → 2 H2O + NAD+ + palmitoleoyl-CoA | cytosol | 1.14.19.1 | SCD | 14967823
MAR03618: RE3241C | H+ + malonyl-CoA + palmitoleoyl-CoA → CO2 + CoA + 3-Oxo-Cis-9-Octadecenoyl Coenzyme A | cytosol | 2.3.1.16 | ELOVL5 or ELOVL4 or ELOVL6 or ELOVL2 | 10970790 Closed in the default model.
MAR03620: RE3242C | H+ + NADPH + 3-Oxo-Cis-9-Octadecenoyl Coenzyme A → NADP+ + 3(S)-Hydroxy-Cis-9-Octadecenoyl Coenzyme A | cytosol | 2.3.1.16 | - | 10970790 Closed in the default model.
MAR03623: RE3243C | 3(S)-Hydroxy-Cis-9-Octadecenoyl Coenzyme A → H2O + Trans,Cis-2,9-Octadecadienoyl Coenzyme A | cytosol | 4.2.1.17 | - | 10970790, 11567032, 2114179 Closed in the default model.
MAR03745: RE3244C | H+ + NADPH + Trans,Cis-2,9-Octadecadienoyl Coenzyme A → NADP+ + oleoyl-CoA | cytosol | 5.1.99.4 | - | 10970790 Closed in the default model.
MAR00149: Fatty Acyl Coenzyme A Desaturase (N-C18:1CoA -> N-C18:2CoA) | H+ + NADH + O2 + oleoyl-CoA → (6Z,9Z)-octadecadienoyl-CoA + 2 H2O + NAD+ | cytosol | 1.14.99.25 | FADS2 | -
MAR01032: Fatty-Acyl Coenzyme A Synthase (N-C18:0CoA) | 3 H+ + malonyl-CoA + 2 NADPH + palmitoyl-CoA → CO2 + CoA + H2O + 2 NADP+ + stearoyl-CoA | cytosol | 2.3.1.86 | - | 11756679, 15507492, 2669958 Closed in the default model.
MAR00146: Stearoyl Coenzyme A Desaturase (N-C18:0CoA -> N-C18:1CoA) | H+ + NADH + O2 + stearoyl-CoA → 2 H2O + NAD+ + oleoyl-CoA | cytosol | 1.14.19.1 | SCD | 14967823
MAR00147: Stearoyl Coenzyme A Desaturase (N-C18:0CoA -> N-C18:1CoA) | H+ + NADH + O2 + stearoyl-CoA → 2 H2O + NAD+ + 11-Octadecenoyl Coenzyme A | cytosol | 1.14.19.1 | SCD | 14967823
MAR00150: Fatty Acyl Coenzyme A Desaturase (N-C18:1CoA -> N-C18:2CoA) | H+ + NADH + O2 + 11-Octadecenoyl Coenzyme A → (6Z,9Z)-octadecadienoyl-CoA + 2 H2O + NAD+ | cytosol | 1.14.19.1 | FADS2 | -
MAR00148: Stearoyl Coenzyme A Desaturase (N-C18:0CoA -> N-C18:1CoA) | H+ + NADH + O2 + stearoyl-CoA → (2E)-octadecenoyl-CoA + 2 H2O + NAD+ | cytosol | 1.14.19.1 | SCD | 14967823
MAR00151: Fatty Acyl Coenzyme A Desaturase (N-C18:1CoA -> N-C18:2CoA) | (2E)-octadecenoyl-CoA + H+ + NADH + O2 → (6Z,9Z)-octadecadienoyl-CoA + 2 H2O + NAD+ | cytosol | 1.14.99.25 | FADS2 | -
MAR09938: Desaturation of Myristic Acid to 9-Tetradecenoic Acid | H+ + myristoyl-CoA + NADH + O2 → 2 H2O + NAD+ + Tetradecenoyl Coenzyme A (N-C14:1) | cytosol | 1.14.19.1 | FADS2 | -
MAR01471: B-Ketoacyl Synthetase (Palmitate, N-C16:0) | acetyl-CoA + 20 H+ + 7 malonyl-CoA + 14 NADPH → 7 CO2 + 8 CoA + 6 H2O + 14 NADP+ + palmitate | cytosol | 2.3.1.85 | - | 11756679, 15507492, 2669958 Closed in the default model.
MAR02185: (3R)-3-Hydroxytetradecanoyl-[Acyl-Carrier-Protein]:NADP+ Oxidoreductase Fatty Acid Biosynthesis | HMA + NADP+ → 3-oxotetradecanoyl-[ACP] + H+ + NADPH | cytosol | 2.3.1.85 | FASN | 11750882, 4452359, 6137188, 7567999, 7834997, 8962082
MAR02494: RE0569E | H+ + malonyl-CoA + eicosanoyl-CoA → CO2 + CoA + 3-oxodocosanoyl-CoA | extracellular | - | LOXL2 | 10479480 Closed in the default model.
MAR03619: RE3241R | H+ + malonyl-CoA + palmitoleoyl-CoA → CO2 + CoA + 3-Oxo-Cis-9-Octadecenoyl Coenzyme A | endoplasmic reticulum | 2.3.1.16 | ELOVL5 or ELOVL1 or ELOVL6 or ELOVL2 | 10970790
MAR03621: RE3242R | H+ + NADPH + 3-Oxo-Cis-9-Octadecenoyl Coenzyme A ⇌ NADP+ + 3(S)-Hydroxy-Cis-9-Octadecenoyl Coenzyme A | endoplasmic reticulum | 4.2.1.17 | ELOVL1 | 10970790
MAR03624: RE3243R | 3(S)-Hydroxy-Cis-9-Octadecenoyl Coenzyme A ⇌ H2O + Trans,Cis-2,9-Octadecadienoyl Coenzyme A | endoplasmic reticulum | 4.2.1.17 | ELOVL1 | 10970790, 11567032, 2114179
MAR03749: RE3244R | H+ + NADPH + Trans,Cis-2,9-Octadecadienoyl Coenzyme A ⇌ NADP+ + oleoyl-CoA | endoplasmic reticulum | - | ELOVL1 | 10970790
MAR03604: RE3224R | H+ + malonyl-CoA + oleoyl-CoA → CO2 + CoA + 3-oxo-11-cis-eicosenoyl-CoA | endoplasmic reticulum | - | ELOVL5 or ELOVL1 or ELOVL6 or ELOVL2 | 10970790
MAR03607: RE3227R | H+ + NADPH + 3-oxo-11-cis-eicosenoyl-CoA ⇌ NADP+ + 3(S)-hydroxy-11-cis-eicosenoyl-CoA | endoplasmic reticulum | - | ELOVL1 | 10970790
MAR03608: RE3228R | 3(S)-hydroxy-11-cis-eicosenoyl-CoA ⇌ H2O + trans,cis-2,11-eicosadienoyl-CoA | endoplasmic reticulum | - | ELOVL1 | 10970790
MAR03609: RE3229R | H+ + NADPH + trans,cis-2,11-eicosadienoyl-CoA ⇌ (11Z)-eicosenoyl-CoA + NADP+ | endoplasmic reticulum | - | ELOVL1 | 10970790
MAR03605: RE3225R | (11Z)-eicosenoyl-CoA + H+ + malonyl-CoA → CO2 + CoA + 3-oxo-13cis-docosenoyl-CoA | endoplasmic reticulum | - | ELOVL5 or ELOVL1 or ELOVL6 or ELOVL2 | 10970790
MAR03610: RE3230R | H+ + NADPH + 3-oxo-13cis-docosenoyl-CoA ⇌ NADP+ + 3(S)-hydroxy-13-cis-docosenoyl-CoA | endoplasmic reticulum | - | ELOVL1 | 10970790
MAR03611: RE3231R | 3(S)-hydroxy-13-cis-docosenoyl-CoA ⇌ H2O + trans,cis-2,13-docosadienoyl-CoA | endoplasmic reticulum | - | ELOVL1 | 10970790
MAR03612: RE3232R | H+ + NADPH + trans,cis-2,13-docosadienoyl-CoA ⇌ (13Z)-docosenoyl-CoA + NADP+ | endoplasmic reticulum | - | ELOVL1 | 10970790
MAR03606: RE3226R | (13Z)-docosenoyl-CoA + H+ + malonyl-CoA → CO2 + CoA + 3-oxo-cis-15-tetracosaenoyl-CoA | endoplasmic reticulum | - | ELOVL5 or ELOVL1 or ELOVL6 or ELOVL2 | 10970790
MAR03615: RE3234R | H+ + NADPH + 3-oxo-cis-15-tetracosaenoyl-CoA ⇌ NADP+ + 3(S)-hydroxy-cis-15-tetracosaenoyl-CoA | endoplasmic reticulum | 1.1.1.35 | ELOVL1 | 10970790
MAR03616: RE3235R | 3(S)-hydroxy-cis-15-tetracosaenoyl-CoA ⇌ H2O + trans,cis-2,15-tetracosadienoyl-CoA | endoplasmic reticulum | 1.1.1.35 | ELOVL1 | 10970790
MAR03617: RE3236R | H+ + NADPH + trans,cis-2,15-tetracosadienoyl-CoA ⇌ (15Z)-tetracosenoyl-CoA + NADP+ | endoplasmic reticulum | - | ELOVL1 | 10970790

Genes: ACOT7, ACOT2, PPT1, BAAT, ACOT4, ACOT1, ACOT6, PPT2, EGFL8, FASN, MCAT, OLAH, SCD, FADS2, FADS1, ELOVL5, ELOVL4, ELOVL6, ELOVL2, OXSM, LOXL2, ELOVL1